455432.5 (emmamglass/ProbioticsAndWomensHealth): One carbon pool by folate
Organism: Nocardia terpenica
17 reactions and 21 genes.
The model file names no subsystems; reactions are grouped by the subsystem or pathway that their identifiers have in BiGG, VMH, KEGG or MetaCyc, so a group may be only a fragment of its pathway.
Gene identifiers with a prefix, such as psub:Pelsub_P2340, appear to be sequence matches in KEGG and can belong to other species.

reaction | equation | compartment | EC | gene rule | PMID
rxn02283_c: 5-Formyltetrahydrofolate:L-glutamate N-formiminotransferase | 5-Formyltetrahydrofolate + L-Glutamate → Tetrahydrofolate + N-Formyl-L-glutamate + H+ | cytosol | 2.1.2.5 | psub:Pelsub_P2340 | -
rxn35343_c: N2-Formyl-N1-(5-phospho-D-ribosyl)glycinamide formyltransferase | 2 H+ + Tetrahydrofolate + N-Formyl-GAR ⇌ GAR + H2O + 5-10-Methenyltetrahydrofolate | cytosol | 2.1.2.2 | ntp:CRH09_35595 or ssan:NX02_14290 | -
rxn01654_c: 5-Formiminotetrahydrofolate ammonia-lyase (cyclizing) | 5-Formiminotetrahydrofolate + 2 H+ ⇌ NH3 + 5-10-Methenyltetrahydrofolate | cytosol | 4.3.1.4 | psub:Pelsub_P2340 | -
rxn35246_c: Methenyltetrahydrofolate Cyclohydrolase | H+ + 10-Formyltetrahydrofolate ⇌ H2O + 5-10-Methenyltetrahydrofolate | cytosol | 3.5.4.9 | ntp:CRH09_16900 or pbk:Back11_04660 or boo:E2K80_11760 | -
rxn32777_c: Methylenetetrahydrofolate Dehydrogenase (Nadp+) | NADPH + 5-10-Methenyltetrahydrofolate ⇌ NADP + 5-10-Methylenetetrahydrofolate | cytosol | 1.5.1.5 | ntp:CRH09_16900 or pbk:Back11_04660 or boo:E2K80_11760 | -
rxn35346_c: 5-Methyltetrahydrofolate:Nad+ Oxidoreductase | NADH + H+ + 5-10-Methylenetetrahydrofolate ⇌ 5-Methyltetrahydrofolate + NAD | cytosol | 1.5.1.20 | ntp:CRH09_12585 or bbar:RHAL1_02630 | -
rxn31870_c: 5,10-methylenetetrahydrofolate reductase (FADH)-(NADP) | NADPH + H+ + 5-10-Methylenetetrahydrofolate ⇌ NADP + 5-Methyltetrahydrofolate | cytosol | 1.5.1.20 | ntp:CRH09_12585 or bbar:RHAL1_02630 | -
rxn12649_c: 5,6,7,8-Tetrahydrofolate:Nadp+ Oxidoreductase | Folate + 2 NADPH + 2 H+ ⇌ 2 NADP + Tetrahydrofolate | cytosol | 1.5.1.3 | ntp:CRH09_31775 or ntp:CRH09_35720 | -
rxn30104_c: 5,6,7,8-tetrahydrofolate:NADP+ oxidoreductase | NADP + Tetrahydrofolate ⇌ NADPH + H+ + Dihydrofolate | cytosol | 1.5.1.3 | ntp:CRH09_31775 or ntp:CRH09_35720 | -
rxn01601_c: Dihydrofolate:NAD+ oxidoreductase | Dihydrofolate + NAD ⇌ NADH + H+ + Folate | cytosol | 1.5.1.3 | ntp:CRH09_31775 or ntp:CRH09_35720 | -
rxn14120_c: 5,6,7,8-Tetrahydrofolate:NAD+ oxidoreductase | 2 NAD + Tetrahydrofolate ⇌ 2 NADH + 2 H+ + Folate | cytosol | 1.5.1.3 | ntp:CRH09_31775 or ntp:CRH09_35720 | -
rxn01602_c: Dihydrofolate:NADP+ oxidoreductase | NADP + Dihydrofolate ⇌ NADPH + H+ + Folate | cytosol | 1.5.1.3 | ntp:CRH09_31775 or ntp:CRH09_35720 | -
rxn32434_c: 5,6,7,8-Tetrahydrofolate:NAD+ oxidoreductase | NADH + H+ + Dihydrofolate ⇌ NAD + Tetrahydrofolate | cytosol | 1.5.1.3 | ntp:CRH09_31775 or ntp:CRH09_35720 | -
rxn30128_c: 10-Formyltetrahydrofolate:L-methionyl-tRNA N-formyltransferase | L-Methionyl-tRNA + 10-Formyltetrahydrofolate ⇌ N-Formylmethionyl-tRNA + H+ + Tetrahydrofolate | cytosol | 2.1.2.9 | tmr:Tmar_0918 or thep:DYI95_004580 or ntp:CRH09_22400 or ntp:CRH09_05185 or ntp:CRH09_09125 | -
rxn31923_c: Formate--Tetrahydrofolate Ligase | ATP + Formate + Tetrahydrofolate ⇌ ADP + Phosphate + 10-Formyltetrahydrofolate | cytosol | 6.3.4.3 | asac:ATHSA_0965 | -
rxn32228_c: 5-Formyltetrahydrofolate Cyclo-Ligase | ATP + 5-Formyltetrahydrofolate → ADP + Phosphate + 5-10-Methenyltetrahydrofolate | cytosol | 6.3.3.2 | thef:E1B22_06155 or ntp:CRH09_35455 or lpil:LIP_0154 | -
rxn24149_c: RXN-6321 | H+ + 5-Formyltetrahydrofolate → H2O + 5-10-Methenyltetrahydrofolate | cytosol | 2.1.2.10 | nde:NIDE1059 or ntp:CRH09_12315 | -

Genes: psub:Pelsub_P2340, ntp:CRH09_12585, bbar:RHAL1_02630, ntp:CRH09_35595, ssan:NX02_14290, ntp:CRH09_31775, ntp:CRH09_35720, ntp:CRH09_16900, pbk:Back11_04660, boo:E2K80_11760, tmr:Tmar_0918, thep:DYI95_004580, ntp:CRH09_22400, ntp:CRH09_05185, ntp:CRH09_09125, thef:E1B22_06155, ntp:CRH09_35455, lpil:LIP_0154, asac:ATHSA_0965, nde:NIDE1059, ntp:CRH09_12315